One subsystem of Path2Models BMID000000142297, a genome-scale metabolic model of Arthrobacter sp. Rue61a: 20 reactions and 18 genes.
The model assigns no subsystems; reactions are grouped by the KEGG pathway of their KEGG reaction, so a group may be only a fragment of its pathway. Arrows are two-way because the pipeline did not curate directions.

reaction | equation | compartment | EC | gene rule | PMID
(S)-3-Hydroxybutanoyl-CoA hydro-lyase | H2O + crotonoyl-CoA(4-) ⇌ (S)-3-hydroxybutanoyl-CoA(4-) | intracellular | 4.2.1.-, 4.2.1.116, 4.2.1.17, 4.2.1.55 | ARUE_c04700 or ARUE_c04720 | -
(S)-3-Hydroxybutanoyl-CoA:NAD+ oxidoreductase | H(+) + NADH(2-) + acetoacetyl-CoA(4-) ⇌ (S)-3-hydroxybutanoyl-CoA(4-) + NAD(+) | intracellular | 1.1.1.157, 1.1.1.211, 1.1.1.35 | ARUE_c10570 or ARUE_c33960 | -
primary_alcohol:NAD+ oxidoreductase | H(+) + NADH(2-) + aldehyde ⇌ NAD(+) + a primary alcohol | intracellular | 1.1.1.1, 1.1.1.71 | ARUE_c06170 or ARUE_c19430 or ARUE_c32120 | -
butanoyl-CoA:acetyl-CoA C-butanoyltransferase | CoA + 3-oxohexanoyl-CoA ⇌ acetyl-CoA(4-) + butanoyl-CoA | intracellular | 2.3.1.155, 2.3.1.16, 2.3.1.9 | ARUE_c04390 or ARUE_c12140 or ARUE_c22670 or ARUE_c22960 or ARUE_c31070 | -
Acetyl-CoA:acetyl-CoA C-acetyltransferase | CoA + acetoacetyl-CoA(4-) ⇌ 2 acetyl-CoA(4-) | intracellular | 2.3.1.16, 2.3.1.9 | ARUE_c04390 or ARUE_c12140 or ARUE_c22670 or ARUE_c22960 or ARUE_c31070 | -
Butanoyl-CoA:oxygen 2-oxidoreductase | H(+) + crotonoyl-CoA(4-) + FADH2 ⇌ H(+) + butanoyl-CoA + FAD | intracellular | 1.3.3.6, 1.3.8.1, 1.3.8.7, 1.3.99.-, 1.3.99.2, 1.3.99.3 | ARUE_c22940 | -
(S)-Hydroxyhexanoyl-CoA hydro-lyase | H2O + trans-hex-2-enoyl-CoA ⇌ (S)-3-hydroxyhexanoyl-CoA | intracellular | 4.2.1.-, 4.2.1.17, 4.2.1.74 | ARUE_c04700 or ARUE_c04720 | -
(S)-Hydroxydecanoyl-CoA hydro-lyase | H2O + trans-dec-2-enoyl-CoA ⇌ (S)-3-hydroxydecanoyl-CoA | intracellular | 4.2.1.17, 4.2.1.74 | ARUE_c04700 or ARUE_c04720 | -
Glutaryl-CoA:(acceptor) 2,3-oxidoreductase (decarboxylating) | H(+) + CO(2) + crotonoyl-CoA(4-) + FADH2 ⇌ 2 H(+) + glutaryl-CoA(5-) + FAD | intracellular | 1.3.8.6, 1.3.99.7 | ARUE_c04810 or ARUE_c09150 or ARUE_c14160 or ARUE_c31770 | -
Palmitate:CoA ligase (AMP-forming) | diphosphate(3-) + AMP + palmitoyl-CoA ⇌ palmitate + CoA + ATP | intracellular | 6.2.1.12, 6.2.1.3 | ARUE_c15970 | -
Hexanoyl-CoA:(acceptor) 2,3-oxidoreductase | H(+) + FADH2 + trans-hex-2-enoyl-CoA ⇌ H(+) + hexanoyl-CoA + FAD | intracellular | 1.3.3.6, 1.3.8.1, 1.3.8.7, 1.3.8.8, 1.3.99.-, 1.3.99.13, 1.3.99.2, 1.3.99.3 | ARUE_c22940 | -
Octanoyl-CoA:oxygen 2-oxidoreductase | H(+) + octanoyl-CoA(4-) + FAD ⇌ H(+) + FADH2 + trans-oct-2-enoyl-CoA | intracellular | 1.3.3.6, 1.3.8.7, 1.3.8.8, 1.3.99.-, 1.3.99.13, 1.3.99.3 | ARUE_c22940 | -
(S)-Hydroxyoctanoyl-CoA hydro-lyase | H2O + trans-oct-2-enoyl-CoA ⇌ (S)-3-hydroxyoctanoyl-CoA | intracellular | 4.2.1.17, 4.2.1.74 | ARUE_c04700 or ARUE_c04720 | -
Decanoyl-CoA:(acceptor) 2,3-oxidoreductase | H(+) + FADH2 + trans-dec-2-enoyl-CoA ⇌ H(+) + decanoyl-CoA + FAD | intracellular | 1.3.3.6, 1.3.8.7, 1.3.8.8, 1.3.99.-, 1.3.99.13, 1.3.99.3 | ARUE_c22940 | -
Lauroyl-CoA:(acceptor) 2,3-oxidoreductase | H(+) + lauroyl-CoA(4-) + FAD ⇌ H(+) + FADH2 + trans-dodec-2-enoyl-CoA(4-) | intracellular | 1.3.3.6, 1.3.8.7, 1.3.8.8, 1.3.99.-, 1.3.99.13, 1.3.99.3 | ARUE_c22940 | -
(S)-3-Hydroxydodecanoyl-CoA hydro-lyase | H2O + trans-dodec-2-enoyl-CoA(4-) ⇌ (S)-3-hydroxylauroyl-CoA | intracellular | 4.2.1.17, 4.2.1.74 | ARUE_c04700 or ARUE_c04720 | -
Tetradecanoyl-CoA:(acceptor) 2,3-oxidoreductase | H(+) + myristoyl-CoA(4-) + FAD ⇌ H(+) + FADH2 + trans-tetradec-2-enoyl-CoA | intracellular | 1.3.3.6, 1.3.8.7, 1.3.8.8, 1.3.8.9, 1.3.99.-, 1.3.99.13, 1.3.99.3 | ARUE_c22940 | -
(S)-3-Hydroxytetradecanoyl-CoA hydro-lyase | H2O + trans-tetradec-2-enoyl-CoA ⇌ (S)-3-hydroxytetradecanoyl-CoA | intracellular | 4.2.1.17, 4.2.1.74 | ARUE_c04700 or ARUE_c04720 | -
Palmitoyl-CoA:oxygen 2-oxidoreductase | H(+) + palmitoyl-CoA + FAD ⇌ H(+) + FADH2 + (E)-hexadec-2-enoyl-CoA | intracellular | 1.3.3.6, 1.3.8.7, 1.3.8.8, 1.3.8.9, 1.3.99.-, 1.3.99.13, 1.3.99.3 | ARUE_c22940 | -
(S)-3-Hydroxyhexadecanoyl-CoA hydro-lyase | H2O + (E)-hexadec-2-enoyl-CoA ⇌ (S)-3-hydroxypalmitoyl-CoA | intracellular | 4.2.1.17, 4.2.1.74 | ARUE_c04700 or ARUE_c04720 | -

Genes: ARUE_c04700, ARUE_c04720, ARUE_c04390, ARUE_c12140, ARUE_c22670, ARUE_c22960, ARUE_c31070, ARUE_c06170, ARUE_c19430, ARUE_c32120, ARUE_c04810, ARUE_c09150, ARUE_c14160, ARUE_c31770, ARUE_c15970, ARUE_c22940, ARUE_c10570, ARUE_c33960

Subsystem: Fatty acid degradation